Cardiolipin Biosynthesis CL(a-13:0/i-17:0/i-13:0/a-17:0) (SMP0046997, PW047903)

Organism: Homo sapiens
Category: Disease

Summary:
Cardiolipin (CL) is an important component of the inner mitochondrial membrane where it constitutes about 20% of the total lipid composition. It is essential for the optimal function of numerous enzymes that are involved in mitochondrial energy metabolism. (Wikipedia) Cardiolipin biosynthesis occurs mainly in the mitochondria, but there also exists an alternative synthesis route for CDP-diacylglycerol that takes place in the endoplasmic reticulum. This second route may supplement this pathway. All membrane-localized enzymes are coloured dark green in the image. First, dihydroxyacetone phosphate (or glycerone phosphate) from glycolysis is used by the cytosolic enzyme glycerol-3-phosphate dehydrogenase [NAD(+)] to synthesize sn-glycerol 3-phosphate. Second, the mitochondrial outer membrane enzyme glycerol-3-phosphate acyltransferase esterifies an acyl-group to the sn-1 position of sn-glycerol 3-phosphate to form 1-acyl-sn-glycerol 3-phosphate (lysophosphatidic acid or LPA). Third, the enzyme 1-acyl-sn-glycerol-3-phosphate acyltransferase converts LPA into phosphatidic acid (PA or 1,2-diacyl-sn-glycerol 3-phosphate) by esterifying an acyl-group to the sn-2 position of the glycerol backbone. PA is then transferred to the inner mitochondrial membrane to continue cardiolipin synthesis. Fourth, magnesium-dependent phosphatidate cytidylyltransferase catalyzes the conversion of PA into CDP-diacylglycerol. Fifth, CDP-diacylglycerol--glycerol-3-phosphate 3-phosphatidyltransferase synthesizes phosphatidylglycerophosphate (PGP). Sixth, phosphatidylglycerophosphatase and protein-tyrosine phosphatase dephosphorylates PGP to form phosphatidylglycerol (PG). Last, cardiolipin synthase catalyzes the synthesis of cardiolipin by transferring a phosphatidyl group from a second CDP-diacylglycerol to PG. It requires a divalent metal cation cofactor. Newly synthesized cardiolipins undergo remodeling, a process carried out by the enzyme tafazzin. A mutated tafazzin gene disrupts this post-synthetic remodeling and causes Barth syndrome (BTHS), an X-linked human disease (PMID: 16973164). BTHS patients seem to lack acyl specificity and consequently, many potential cardiolipin species can exist (PMID: 16226238).

Steps:
1. NADH + Dihydroxyacetone phosphate + Hydrogen Ion => NAD + Glycerol 3-phosphate; catalysed by Glycerol-3-phosphate dehydrogenase [NAD(+)], cytoplasmic (GPD1)
2. Anteisotridecanoyl-CoA + Glycerol 3-phosphate => Coenzyme A + LPA(a-13:0/0:0); catalysed by Glycerol-3-phosphate acyltransferase 1, mitochondrial (GPAM)
3. Isoheptadecanoyl-CoA + LPA(a-13:0/0:0) => Coenzyme A + PA(a-13:0/i-17:0); catalysed by 1-acyl-sn-glycerol-3-phosphate acyltransferase epsilon (AGPAT5)
4. Cytidine triphosphate + PA(a-13:0/i-17:0) => CDP-DG(a-13:0/i-17:0) + Pyrophosphate; catalysed by Phosphatidate cytidylyltransferase 2 (CDS2); EC 2.7.7.41
5. CDP-DG(a-13:0/i-17:0) + Glycerol 3-phosphate => Cytidine monophosphate + PGP(a-13:0/i-17:0); catalysed by CDP-diacylglycerol--glycerol-3-phosphate 3-phosphatidyltransferase, mitochondrial (PGS1); EC 2.7.8.5
6. Water + PGP(a-13:0/i-17:0) => Phosphate + PG(a-13:0/i-17:0); catalysed by Phosphatidylglycerophosphatase and protein-tyrosine phosphatase 1 (PTPMT1)
7. CDP-DG(i-13:0/a-17:0) + PG(a-13:0/i-17:0) => Cytidine monophosphate + CL(a-13:0/i-17:0/i-13:0/a-17:0); catalysed by Cardiolipin synthase (CRLS1)

Linked pathways:
Glycolysis via Dihydroxyacetone phosphate

Proteins:
Phosphatidate cytidylyltransferase 2 (CDS2, O95674); Cardiolipin synthase (CRLS1, Q9UJA2); CDP-diacylglycerol--glycerol-3-phosphate 3-phosphatidyltransferase, mitochondrial (PGS1, Q32NB8); Glycerol-3-phosphate acyltransferase 1, mitochondrial (GPAM, Q9HCL2); Glycerol-3-phosphate dehydrogenase [NAD(+)], cytoplasmic (GPD1, P21695); Phosphatidylglycerophosphatase and protein-tyrosine phosphatase 1 (PTPMT1, Q8WUK0); 1-acyl-sn-glycerol-3-phosphate acyltransferase epsilon (AGPAT5, Q9NUQ2)

Metabolites:
Anteisotridecanoyl-CoA; CDP-DG(a-13:0/i-17:0); CDP-DG(i-13:0/a-17:0); CL(a-13:0/i-17:0/i-13:0/a-17:0); Coenzyme A; Cytidine monophosphate; Cytidine triphosphate; Dihydroxyacetone phosphate; Glycerol 3-phosphate; Hydrogen Ion; Isoheptadecanoyl-CoA; LPA(a-13:0/0:0); NAD; NADH; PA(a-13:0/i-17:0); PG(a-13:0/i-17:0); PGP(a-13:0/i-17:0); Phosphate; Pyrophosphate; Water

References:
PMID 16678169, PMID 21173190, PMID 22409430, PMID 18238778, PMID 16460752, PMID 24549054, PMID 7772607, PMID 14702039, PMID 17974005